AGORA2 Escherichia coli O104 H4 str LB226692: Beta-alanine metabolism
Organism: Escherichia coli O104 H4 str LB226692
4 reactions and 4 genes.

1. Aminobutyraldehyde Dehydrogenase (ABUTD), EC 1.2.1.-, 1.2.1.19, 1.2.1.3
   4-Aminobutanal + H2O + NAD+ → 4-Aminobutanoate + 2 H+ + NADH  (cytosol)
   Genes: (Escherichia_coli_O104_H4_str_LB226692__.RAST.CDS.1550 or Escherichia_coli_O104_H4_str_LB226692__.RAST.CDS.1546) or Escherichia_coli_O104_H4_str_LB226692__.RAST.CDS.4200

2. 4-Aminobutyraldehyde:nad[c]+ oxidoreductase (ABUTR), EC 1.2.1.3
   4-Aminobutanal + H2O + NADP+ ⇌ 4-Aminobutanoate + 2 H+ + NADPH  (cytosol)
   Genes: Escherichia_coli_O104_H4_str_LB226692__.RAST.CDS.1546 or Escherichia_coli_O104_H4_str_LB226692__.RAST.CDS.1550

3. Aspartate 1-Decarboxylase (ASP1DC), EC 4.1.1.11, 4.1.1.15
   L-aspartate + H+ → beta-alanine + CO2  (cytosol)
   Genes: 1040638.5.135.peg

4. Beta-Aminopropion Aldehyde:NAD+ Oxidoreductase (BAMPPALDOX)
   beta-Aminopropion aldehyde + H2O + NAD+ → beta-alanine + 2 H+ + NADH  (cytosol)
   Genes: Escherichia_coli_O104_H4_str_LB226692__.RAST.CDS.1550 or Escherichia_coli_O104_H4_str_LB226692__.RAST.CDS.1546